Stickland Reaction in an organism or community that the file does not name
Subsystem of LF_bin_27_pep (JianfengLiu1/Biohydrogen_GEMs_iMeta), a genome-scale metabolic model of an organism or community that the file does not name. It holds 4 reactions and 3 genes.
The model file names no subsystems; reactions are grouped by the subsystem or pathway that their identifiers have in BiGG, VMH, KEGG or MetaCyc, so a group may be only a fragment of its pathway.

reaction | equation | compartment | EC | gene rule | PMID
ALATA_D: D-alanine transaminase | 2-Oxoglutarate + D-Alanine <=> D-Glutamate + Pyruvate | cytosol | 2.6.1.21 | LF_bin_27_GM001810 | -
VOR2bE | 3-Methyl-2-oxobutanoate + CoA + Oxidized ferredoxin => CO2 + Reduced ferredoxin + H+ + Isobutyryl-CoA | cytosol | - | LF_bin_27_GM001795 | -
PIBT | Isobutyryl-CoA + Phosphate => CoA + Isobutanoylphosphate | cytosol | - | LF_bin_27_GM001791 | -
SR3 | ADP + H+ + Isobutanoylphosphate => ATP + Isobutyric acid | cytosol | - | - | -